Transport, Outer Membrane in Pseudomonas monteilii USDA ARS USMARC 56711
Subsystem of EMBL GEMs Pseudomonas monteilii USDA ARS USMARC 56711, a genome-scale metabolic model of Pseudomonas monteilii USDA ARS USMARC 56711. It holds 24 reactions and 13 genes.
The model file names no subsystems; reactions are grouped by the subsystem or pathway that their identifiers have in BiGG, VMH, KEGG or MetaCyc, so a group may be only a fragment of its pathway.

1. 3-methylbutanoic acid transport via diffusion (extracellular to periplasm) (3MBtex)
   3-Methylbutanoic acid [extracellular space] ⇌ 3-Methylbutanoic acid [periplasm]
   Genes: WP_060392810.1 or WP_060394729.1

2. 3OXOADPt LPAREN ex RPAREN (3OXOADPt_ex)
   3-Oxoadipate [extracellular space] ⇌ 3-Oxoadipate [periplasm]

3. 4-Hydroxybenzoate transport (extracellular) (4HBZtex)
   4-Hydroxybenzoate [extracellular space] ⇌ 4-Hydroxybenzoate [periplasm]
   Genes: WP_060392810.1 or WP_060394729.1

4. Adenosine transport via diffusion (extracellular to periplasm) (ADNtex)
   Adenosine [extracellular space] ⇌ Adenosine [periplasm]
   Genes: WP_060394345.1

5. Benzoate transport via diffusion (extracellular to periplasm) (BZtex)
   Benzoate [extracellular space] ⇌ Benzoate [periplasm]
   Genes: WP_060392810.1 or WP_060394729.1

6. Catechol transport via diffusion  extracellular to periplasm (CATECHOLtex)
   Catechol [extracellular space] ⇌ Catechol [periplasm]

7. CHOLS LPAREN ex RPAREN (CHOLS_ex)
   Choline sulfate [extracellular space] ⇌ Choline sulfate [periplasm]
   Genes: WP_060395705.1

8. Fatty acid (dodecanoate) transport via facilitated irreversible diffusion (extracellular to periplasm) (DDCAtexi)
   Dodecanoate (n-C12:0) [extracellular space] → Dodecanoate (n-C12:0) [periplasm]
   Genes: WP_060394668.1

9. Guanine transport via diffusion (extracellular to periplasm) (GUAtex)
   Guanine [extracellular space] ⇌ Guanine [periplasm]
   Genes: WP_060392810.1 or WP_060394345.1 or WP_060394729.1

10. Hexadecanoate transport via facilitated irreversible diffusion (extracellular to periplasm) (HDCAtexi)
   Hexadecanoate (n-C16:0) [extracellular space] → Hexadecanoate (n-C16:0) [periplasm]
   Genes: WP_060394668.1

11. Hexadecenoate transport via facilitated irreversible diffusion (extracellular to periplasm) (HDCEAtexi)
   Hexadecenoate (n-C16:1) [extracellular space] → Hexadecenoate (n-C16:1) [periplasm]
   Genes: WP_060394668.1

12. Inosine transport via diffusion (extracellular to periplasm) (INStex)
   Inosine [extracellular space] ⇌ Inosine [periplasm]
   Genes: WP_060394345.1

13. Octadecanoate transport via facilitated irreversible diffusion (extracellular to periplasm) (OCDCAtexi)
   Octadecanoate (n-C18:0) [extracellular space] → Octadecanoate (n-C18:0) [periplasm]
   Genes: WP_060394668.1

14. Octadecenoate (n-C18:1) transport via facilitated irreversible diffusion (extracellular to periplasm) (OCDCEAtexi)
   Octadecenoate (n-C18:1) [extracellular space] → Octadecenoate (n-C18:1) [periplasm]
   Genes: WP_060394668.1

15. Oxalate:Formate antiporter (extracellular to periplasm) (OXFOtex)
   Oxalate [extracellular space] ⇌ Oxalate [periplasm]
   Genes: WP_060392810.1 or WP_060394729.1

16. Salmochelin S4 Fe III transport via ton system extracellular (SALCHS4FEtonex)
   H+ [periplasm] + Salmochelin-S4-Fe-III [extracellular space] → H+ [cytosol] + Salmochelin-S4-Fe-III [periplasm]
   Genes: WP_060392006.1 and WP_060392007.1 and WP_060395360.1 and WP_085987382.1

17. Toluene  outer membrane porin transport (TOLtex)
   Toluene [extracellular space] ⇌ Toluene [periplasm]
   Genes: WP_060392810.1 or WP_060394729.1

18. Tetradecanoate transport via facilitated irreversible diffusion (extracellular to periplasm) (TTDCAtexi)
   Tetradecanoate (n-C14:0) [extracellular space] → Tetradecanoate (n-C14:0) [periplasm]
   Genes: WP_060394668.1

19. Tetradecenoate transport via facilitated irreversible diffusion (extracellular to periplasm) (TTDCEAtexi)
   Tetradecenoate (n-C14:1) [extracellular space] → Tetradecenoate (n-C14:1) [periplasm]
   Genes: WP_060394668.1

20. Uridine transport via diffusion (extracellular to periplasm) (URItex)
   Uridine [extracellular space] ⇌ Uridine [periplasm]
   Genes: WP_060394345.1

21. Novobiocin transport via diffusion (extracellular to periplasm) (NOVBCNtex)
   Novobiocin [extracellular space] ⇌ Novobiocin [periplasm]
   Genes: none (spontaneous)

22. Novobiocin transport via TolC system (NOVBCNtpp)
   H+ [periplasm] + Novobiocin [periplasm] → H+ [cytosol] + Novobiocin [extracellular space]
   Genes: (WP_060392961.1 and WP_060392962.1 and WP_060395151.1) or (WP_060392962.1 and WP_060394124.1 and WP_060395151.1)

23. Rifampin transport via diffusion (extracellular to periplasm) (RFAMPtex)
   Rifampin [extracellular space] ⇌ Rifampin [periplasm]
   Genes: none (spontaneous)

24. Rifampin transport via TolC system (RFAMPtpp)
   H+ [periplasm] + Rifampin [periplasm] → H+ [cytosol] + Rifampin [extracellular space]
   Genes: (WP_060392961.1 and WP_060392962.1 and WP_060395151.1) or (WP_060392962.1 and WP_060394124.1 and WP_060395151.1)